beta-Alanine metabolism in Mycoplasma hyopneumoniae (strain 232)
Subsystem of Path2Models BMID000000140567, a genome-scale metabolic model of Mycoplasma hyopneumoniae (strain 232). It holds 2 reactions and 1 gene.
The model assigns no subsystems; reactions are grouped by the KEGG pathway of their KEGG reaction, so a group may be only a fragment of its pathway. Arrows are two-way because the pipeline did not curate directions.

reaction | equation | compartment | EC | gene rule | PMID
3-Oxopropanoate:NAD+ oxidoreductase (decarboxylating, CoA-acetylating) | CoA + 3-oxopropanoate + NAD(+) <-> NADH(2-) + CO(2) + acetyl-CoA(4-) | intracellular | 1.2.1.-, 1.2.1.18, 1.2.1.27 | mhp153 | -
3-Oxopropanoate:NADP+ oxidoreductase (decarboxylating, CoA-acetylating) | CO(2) + acetyl-CoA(4-) + NADPH <-> CoA + 3-oxopropanoate + NADP(+) | intracellular | 1.2.1.-, 1.2.1.18 | mhp153 | -